Arginine and proline metabolism in Lachnospiraceae bacterium UBA7096 (metagenomic species pangenome msp_0745)
Subsystem of Gut microbiome atlas model msp_0745, a genome-scale metabolic model of Lachnospiraceae bacterium UBA7096 (metagenomic species pangenome msp_0745). It holds 18 reactions.
The model file names no subsystems; reactions are grouped by the subsystem or pathway that their identifiers have in BiGG, VMH, KEGG or MetaCyc, so a group may be only a fragment of its pathway.

1. L-Arginine carboxy-lyase, EC 4.1.1.19
   L-Arginine + H+ => CO2 + Agmatine  (cytosol)

2. N2-Acetyl-L-ornithine:2-oxoglutarate aminotransferase, EC 2.6.1.11
   2-Oxoglutarate + N-Acetylornithine <=> L-Glutamate + 2-Acetamido-5-oxopentanoate  (cytosol)

3. ATP:L-glutamate 5-phosphotransferase, EC 2.7.2.11
   ATP + L-Glutamate + H+ <=> ADP + L-Glutamyl 5-phosphate  (cytosol)

4. L-Glutamate-5-semialdehyde:NADP+ 5-oxidoreductase (phosphorylationg), EC 1.2.1.41
   NADP + Phosphate + L-Glutamate5-semialdehyde <=> NADPH + L-Glutamyl 5-phosphate  (cytosol)

5. Acetyl-CoA:L-glutamate N-acetyltransferase, EC 2.3.1.1
   Acetyl-CoA + L-Glutamate => CoA + H+ + N-Acetyl-L-glutamate  (cytosol)

6. N2-Acetyl-L-ornithine:L-glutamate N-acetyltransferase, EC 2.3.1.35
   L-Glutamate + N-Acetylornithine <=> Ornithine + N-Acetyl-L-glutamate  (cytosol)

7. L-Ornithine carboxy-lyase, EC 4.1.1.17
   Ornithine + H+ => CO2 + Putrescine  (cytosol)

8. Acetyl-CoA:alkane-alpha,omega-diamine N-acetyltransferase, EC 2.3.1.57
   Acetyl-CoA + Putrescine => CoA + H+ + N-Acetylputrescine  (cytosol)

9. L-Ornithine ammonia-lyase(cyclizing), EC 4.3.1.12
   Ornithine => NH3 + H+ + L-Proline  (cytosol)

10. L-Proline:NAD+ 5-oxidoreductase, EC 1.5.1.2
   NAD + L-Proline <=> NADH + H+ + 1-Pyrroline-5-carboxylate  (cytosol)

11. L-Proline:NADP+ 5-oxidoreductase, EC 1.5.1.2
   NADP + L-Proline <=> NADPH + H+ + 1-Pyrroline-5-carboxylate  (cytosol)

12. Carbamoyl-phosphate:L-ornithine carbamoyltransferase, EC 2.1.3.3
   Ornithine + Carbamoylphosphate => Phosphate + 2 H+ + Citrulline  (cytosol)

13. L-Arginine,NADPH:oxygen oxidoreductase (nitric-oxide-forming), EC 1.14.13.39
   3 NADPH + 4 O2 + 2 L-Arginine + 3 H+ <=> 4 H2O + 3 NADP + 2 Citrulline + 2 NO  (cytosol)

14. ATP:N-acetyl-L-glutamate 5-phosphotransferase, EC 2.7.2.8
   ATP + H+ + N-Acetyl-L-glutamate <=> ADP + n-acetylglutamyl-phosphate  (cytosol)

15. N-Acetyl-L-glutamate-5-semialdehyde:NADP+ 5-oxidoreductase, EC 1.2.1.38
   NADP + Phosphate + 2-Acetamido-5-oxopentanoate <=> NADPH + n-acetylglutamyl-phosphate  (cytosol)

16. trans-4-Hydroxy-L-proline:NAD+ 5-oxidoreductase, EC 1.5.1.2, 1.5.1.12
   NAD + trans-4-Hydroxy-L-proline <=> NADH + H+ + 3-Hydroxy-L-1-pyrroline-5-carboxylate  (cytosol)

17. trans-4-Hydroxy-L-proline:NADP+ 5-oxidoreductase, EC 1.5.1.2, 1.5.1.12
   NADP + trans-4-Hydroxy-L-proline <=> NADPH + H+ + 3-Hydroxy-L-1-pyrroline-5-carboxylate  (cytosol)

18. rxn05124, EC 1.4.3.-
   H2O + O2 + gamma-L-Glutamylputrescine => NH3 + H2O2 + gamma-glutamyl-gamma-butyraldehyde  (cytosol)